maresin biosynthesis in Enterobacter hormaechei
Subsystem of Enterobacter-Hormaechei (paromita98/RECONSTRUCTION-OF-GENOME-SCALE-METABOLIC-MODEL), a genome-scale metabolic model of Enterobacter hormaechei. It holds 25 reactions and 1 gene.

reaction | equation | compartment | EC | gene rule | PMID
rxn05965_c0: Phosphatidylcholine 2-acylhydrolase | H2O + Lecithin <=> H+ + Carboxylic acid + 2-Lysolecithin | cytosol | 3.1.1.4 | NZ_CP035385_1_196952_197818 | -
rxn07256_c0: Plasmenylethanolamine 2-acylhydrolase | H2O + Plasmenylethanolamine <=> H+ + Carboxylic acid + 1-Alkenylglycerophosphoethanolamine | cytosol | 3.1.1.4 | NZ_CP035385_1_196952_197818 | -
rxn07264_c0: Plasmanylcholine 2-acylhydrolase | H2O + 1-Radyl-2-acyl-sn-glycero-3-phosphocholine <=> H+ + Carboxylic acid + 1-Alkyl-sn-glycero-3-phosphocholine | cytosol | 3.1.1.4 | NZ_CP035385_1_196952_197818 | -
rxn11977_c0: Plasmenylcholine 2-acylhydrolase | H2O + Plasmenylcholine <=> H+ + Carboxylic acid + 1-Alkenylglycerophosphocholine | cytosol | 3.1.1.4 | NZ_CP035385_1_196952_197818 | -
rxn06312_c0: Plasmenylcholine 2-acylhydrolase | H2O + Plasmenylcholine <=> H+ + 1-Alkenylglycerophosphocholine + Alkanate | cytosol | 3.1.1.4 | NZ_CP035385_1_196952_197818 | -
rxn09144_c0: Phospholipase A2 (phosphatidate, n-C12:0) (periplasm) | H2O + 1,2-didodecanoyl-sn-glycerol 3-phosphate => 2 H+ + ddca + 1-dodecanoyl-sn-glycerol 3-phosphate | cytosol | 3.1.1.4 | NZ_CP035385_1_196952_197818 | -
rxn09145_c0: Phospholipase A2 (phosphatidate, n-C14:0) (periplasm) | H2O + 1,2-ditetradecanoyl-sn-glycerol 3-phosphate => 2 H+ + Myristic acid + 1-tetradecanoyl-sn-glycerol 3-phosphate | cytosol | 3.1.1.4 | NZ_CP035385_1_196952_197818 | -
rxn09146_c0: Phospholipase A2 (phosphatidate, n-C14:1) (periplasm) | H2O + 1,2-ditetradec-7-enoyl-sn-glycerol 3-phosphate => H+ + 1-tetradec-7-enoyl-sn-glycerol 3-phosphate + tetradecenoate | cytosol | 3.1.1.4 | NZ_CP035385_1_196952_197818 | -
rxn09147_c0: Phospholipase A2 (phosphatidate, n-C16:0) (periplasm) | H2O + 1,2-dihexadecanoyl-sn-glycerol 3-phosphate => H+ + Palmitate + 1-hexadecanoyl-sn-glycerol 3-phosphate | cytosol | 3.1.1.4 | NZ_CP035385_1_196952_197818 | -
rxn09148_c0: Phospholipase A2 (phosphatidate, n-C16:1) (periplasm) | H2O + 1,2-dihexadec-9-enoyl-sn-glycerol 3-phosphate => H+ + 1-hexadec-9-enoyl-sn-glycerol 3-phosphate + hexadecenoate | cytosol | 3.1.1.4 | NZ_CP035385_1_196952_197818 | -
rxn09149_c0: Phospholipase A2 (phosphatidate, n-C18:0) (periplasm) | H2O + 1,2-dioctadecanoyl-sn-glycerol 3-phosphate => 2 H+ + 1-octadecanoyl-sn-glycerol 3-phosphate + ocdca | cytosol | 3.1.1.4 | NZ_CP035385_1_196952_197818 | -
rxn09150_c0: Phospholipase A2 (phosphatidate, n-C18:1) (periplasm) | H2O + 1,2-dioctadec-11-enoyl-sn-glycerol 3-phosphate => H+ + 1-octadec-11-enoyl-sn-glycerol 3-phosphate + octadecenoate | cytosol | 3.1.1.4 | NZ_CP035385_1_196952_197818 | -
rxn09151_c0: Phospholipase A2 (phosphatidylethanolamine, n-C12:0) (periplasm) | H2O + phosphatidylethanolamine didodecanoyl => H+ + ddca + 1-Acyl-sn-glycero-3-phosphoethanolamine dodecanoyl | cytosol | 3.1.1.4 | NZ_CP035385_1_196952_197818 | -
rxn09152_c0: Phospholipase A2 (phosphatidylethanolamine, n-C14:0) (periplasm) | H2O + phosphatidylethanolamine ditetradecanoyl => H+ + Myristic acid + 1-Acyl-sn-glycero-3-phosphoethanolamine tetradecanoyl | cytosol | 3.1.1.4 | NZ_CP035385_1_196952_197818 | -
rxn09153_c0: Phospholipase A2 (phosphatidylethanolamine, n-C14:1) (periplasm) | H2O + phosphatidylethanolamine ditetradec-7-enoyl => H+ + tetradecenoate + 1-Acyl-sn-glycero-3-phosphoethanolamine tetradec-7-enoyl | cytosol | 3.1.1.4 | NZ_CP035385_1_196952_197818 | -
rxn09154_c0: Phospholipase A2 (phosphatidylethanolamine, n-C16:0) (periplasm) | H2O + phosphatidylethanolamine dihexadecanoyl => H+ + Palmitate + 1-Acyl-sn-glycero-3-phosphoethanolamine hexadecanoyl | cytosol | 3.1.1.4 | NZ_CP035385_1_196952_197818 | -
rxn09155_c0: Phospholipase A2 (phosphatidylethanolamine, n-C16:1) (periplasm) | H2O + phosphatidylethanolamine dihexadec-9enoyl => H+ + hexadecenoate + 1-Acyl-sn-glycero-3-phosphoethanolamine hexadec-9-enoyl | cytosol | 3.1.1.4 | NZ_CP035385_1_196952_197818 | -
rxn09157_c0: Phospholipase A2 (phosphatidylethanolamine, n-C18:1) (periplasm) | H2O + phosphatidylethanolamine dioctadec-11-enoyl => H+ + octadecenoate + L-2-Lysophosphatidylethanolamine | cytosol | 3.1.1.4 | NZ_CP035385_1_196952_197818 | -
rxn09158_c0: Phospholipase A2 (phosphatidylglycerol, n-C12:0) (periplasm) | H2O + Phosphatidylglycerol didodecanoyl => H+ + ddca + 1-Acyl-sn-glycero-3-phosphoglycerol dodecanoyl | cytosol | 3.1.1.4 | NZ_CP035385_1_196952_197818 | -
rxn09159_c0: Phospholipase A2 (phosphatidylglycerol, n-C14:0) (periplasm) | H2O + Phosphatidylglycerol ditetradecanoyl => H+ + Myristic acid + 1-Acyl-sn-glycero-3-phosphoglycerol tetradecanoyl | cytosol | 3.1.1.4 | NZ_CP035385_1_196952_197818 | -
rxn09160_c0: Phospholipase A2 (phosphatidylglycerol, n-C14:1) (periplasm) | H2O + Phosphatidylglycerol ditetradec-7-enoyl => H+ + tetradecenoate + 1-Acyl-sn-glycero-3-phosphoglycerol tetradec-7-enoyl | cytosol | 3.1.1.4 | NZ_CP035385_1_196952_197818 | -
rxn09161_c0: Phospholipase A2 (phosphatidylglycerol, n-C16:0) (periplasm) | H2O + Phosphatidylglycerol dihexadecanoyl => H+ + Palmitate + 1-Acyl-sn-glycero-3-phosphoglycerol hexadecanoyl | cytosol | 3.1.1.4 | NZ_CP035385_1_196952_197818 | -
rxn09162_c0: Phospholipase A2 (phosphatidylglycerol, n-C16:1) (periplasm) | H2O + Phosphatidylglycerol dihexadec-9-enoyl => H+ + hexadecenoate + 1-Acyl-sn-glycero-3-phosphoglycerol hexadec-9-enoyl | cytosol | 3.1.1.4 | NZ_CP035385_1_196952_197818 | -
rxn09163_c0: Phospholipase A2 (phosphatidylglycerol, n-C18:0) (periplasm) | H2O + Phosphatidylglycerol dioctadecanoyl => H+ + ocdca + 1-Acyl-sn-glycero-3-phosphoglycerol octadecanoyl | cytosol | 3.1.1.4 | NZ_CP035385_1_196952_197818 | -
rxn09164_c0: Phospholipase A2 (phosphatidylglycerol, n-C18:1) (periplasm) | H2O + Phosphatidylglycerol dioctadec-11-enoyl => H+ + octadecenoate + 1-Acyl-sn-glycero-3-phosphoglycerol octadec-11-enoyl | cytosol | 3.1.1.4 | NZ_CP035385_1_196952_197818 | -